Reactions with no subsystem in an organism or community that the file does not name (part 97 of 174)
Subsystem of irreversible_cochliobolus_maize_leaf_community (niazchebuet/mazie_CH), a genome-scale metabolic model of an organism or community that the file does not name. It holds 3767 reactions and 3447 genes.

2331. Glycerophosphodiester glycerophosphohydrolase (R00857[r])
   Glycerophosphodiester + H2O -> Glycerol-3P + Alcohol  (endoplasmic reticulum)
   Genes: GRMZM2G021482 or GRMZM2G038934 or GRMZM2G021482 or GRMZM2G153274 or GRMZM2G021482 or GRMZM2G017550 or GRMZM2G021482 or GRMZM2G060194 or GRMZM2G021482 or GRMZM2G038001 or GRMZM2G021482 or GRMZM2G018820 or GRMZM2G021482 or GRMZM2G013324 or GRMZM2G021482 or GRMZM2G045753 or GRMZM2G021482 or GRMZM2G018416 or GRMZM2G021482 or GRMZM2G481904 or GRMZM2G021482 or GRMZM2G103382 or GRMZM2G021482 or GRMZM5G829946 or GRMZM2G021482 or GRMZM2G059129 or GRMZM2G021482 or GRMZM2G064962 or GRMZM2G021482 or GRMZM2G058227 or GRMZM2G038934 or GRMZM2G153274 or GRMZM2G038934 or GRMZM2G017550 or GRMZM2G038934 or GRMZM2G060194 or GRMZM2G038934 or GRMZM2G038001 or GRMZM2G038934 or GRMZM2G018820 or GRMZM2G038934 or GRMZM2G013324 or GRMZM2G038934 or GRMZM2G045753 or GRMZM2G038934 or GRMZM2G018416 or GRMZM2G038934 or GRMZM2G481904 or GRMZM2G038934 or GRMZM2G103382 or GRMZM2G038934 or GRMZM5G829946 or GRMZM2G038934 or GRMZM2G059129 or GRMZM2G038934 or GRMZM2G064962 or GRMZM2G038934 or GRMZM2G058227 or GRMZM2G153274 or GRMZM2G017550 or GRMZM2G153274 or GRMZM2G060194 or GRMZM2G153274 or GRMZM2G038001 or GRMZM2G153274 or GRMZM2G018820 or GRMZM2G153274 or GRMZM2G013324 or GRMZM2G153274 or GRMZM2G045753 or GRMZM2G153274 or GRMZM2G018416 or GRMZM2G153274 or GRMZM2G481904 or GRMZM2G153274 or GRMZM2G103382 or GRMZM2G153274 or GRMZM5G829946 or GRMZM2G153274 or GRMZM2G059129 or GRMZM2G153274 or GRMZM2G064962 or GRMZM2G153274 or GRMZM2G058227 or GRMZM2G017550 or GRMZM2G060194 or GRMZM2G017550 or GRMZM2G038001 or GRMZM2G017550 or GRMZM2G018820 or GRMZM2G017550 or GRMZM2G013324 or GRMZM2G017550 or GRMZM2G045753 or GRMZM2G017550 or GRMZM2G018416 or GRMZM2G017550 or GRMZM2G481904 or GRMZM2G017550 or GRMZM2G103382 or GRMZM2G017550 or GRMZM5G829946 or GRMZM2G017550 or GRMZM2G059129 or GRMZM2G017550 or GRMZM2G064962 or GRMZM2G017550 or GRMZM2G058227 or GRMZM2G060194 or GRMZM2G038001 or GRMZM2G060194 or GRMZM2G018820 or GRMZM2G060194 or GRMZM2G013324 or GRMZM2G060194 or GRMZM2G045753 or GRMZM2G060194 or GRMZM2G018416 or GRMZM2G060194 or GRMZM2G481904 or GRMZM2G060194 or GRMZM2G103382 or GRMZM2G060194 or GRMZM5G829946 or GRMZM2G060194 or GRMZM2G059129 or GRMZM2G060194 or GRMZM2G064962 or GRMZM2G060194 or GRMZM2G058227 or GRMZM2G038001 or GRMZM2G018820 or GRMZM2G038001 or GRMZM2G013324 or GRMZM2G038001 or GRMZM2G045753 or GRMZM2G038001 or GRMZM2G018416 or GRMZM2G038001 or GRMZM2G481904 or GRMZM2G038001 or GRMZM2G103382 or GRMZM2G038001 or GRMZM5G829946 or GRMZM2G038001 or GRMZM2G059129 or GRMZM2G038001 or GRMZM2G064962 or GRMZM2G038001 or GRMZM2G058227 or GRMZM2G018820 or GRMZM2G013324 or GRMZM2G018820 or GRMZM2G045753 or GRMZM2G018820 or GRMZM2G018416 or GRMZM2G018820 or GRMZM2G481904 or GRMZM2G018820 or GRMZM2G103382 or GRMZM2G018820 or GRMZM5G829946 or GRMZM2G018820 or GRMZM2G059129 or GRMZM2G018820 or GRMZM2G064962 or GRMZM2G018820 or GRMZM2G058227 or GRMZM2G013324 or GRMZM2G045753 or GRMZM2G013324 or GRMZM2G018416 or GRMZM2G013324 or GRMZM2G481904 or GRMZM2G013324 or GRMZM2G103382 or GRMZM2G013324 or GRMZM5G829946 or GRMZM2G013324 or GRMZM2G059129 or GRMZM2G013324 or GRMZM2G064962 or GRMZM2G013324 or GRMZM2G058227 or GRMZM2G045753 or GRMZM2G018416 or GRMZM2G045753 or GRMZM2G481904 or GRMZM2G045753 or GRMZM2G103382 or GRMZM2G045753 or GRMZM5G829946 or GRMZM2G045753 or GRMZM2G059129 or GRMZM2G045753 or GRMZM2G064962 or GRMZM2G045753 or GRMZM2G058227 or GRMZM2G018416 or GRMZM2G481904 or GRMZM2G018416 or GRMZM2G103382 or GRMZM2G018416 or GRMZM5G829946 or GRMZM2G018416 or GRMZM2G059129 or GRMZM2G018416 or GRMZM2G064962 or GRMZM2G018416 or GRMZM2G058227 or GRMZM2G481904 or GRMZM2G103382 or GRMZM2G481904 or GRMZM5G829946 or GRMZM2G481904 or GRMZM2G059129 or GRMZM2G481904 or GRMZM2G064962 or GRMZM2G481904 or GRMZM2G058227 or GRMZM2G103382 or GRMZM5G829946 or GRMZM2G103382 or GRMZM2G059129 or GRMZM2G103382 or GRMZM2G064962 or GRMZM2G103382 or GRMZM2G058227 or GRMZM5G829946 or GRMZM2G059129 or GRMZM5G829946 or GRMZM2G064962 or GRMZM5G829946 or GRMZM2G058227 or GRMZM2G059129 or GRMZM2G064962 or GRMZM2G059129 or GRMZM2G058227 or GRMZM2G064962 or GRMZM2G058227

2332. Glycerophosphodiester glycerophosphohydrolase (R00857[s])
   Glycerophosphodiester + H2O -> Glycerol-3P + Alcohol  (compartment s)
   Genes: GRMZM2G021482 or GRMZM2G038934 or GRMZM2G021482 or GRMZM2G153274 or GRMZM2G021482 or GRMZM2G017550 or GRMZM2G021482 or GRMZM2G060194 or GRMZM2G021482 or GRMZM2G038001 or GRMZM2G021482 or GRMZM2G018820 or GRMZM2G021482 or GRMZM2G013324 or GRMZM2G021482 or GRMZM2G045753 or GRMZM2G021482 or GRMZM2G018416 or GRMZM2G021482 or GRMZM2G481904 or GRMZM2G021482 or GRMZM2G103382 or GRMZM2G021482 or GRMZM5G829946 or GRMZM2G021482 or GRMZM2G059129 or GRMZM2G021482 or GRMZM2G064962 or GRMZM2G021482 or GRMZM2G058227 or GRMZM2G038934 or GRMZM2G153274 or GRMZM2G038934 or GRMZM2G017550 or GRMZM2G038934 or GRMZM2G060194 or GRMZM2G038934 or GRMZM2G038001 or GRMZM2G038934 or GRMZM2G018820 or GRMZM2G038934 or GRMZM2G013324 or GRMZM2G038934 or GRMZM2G045753 or GRMZM2G038934 or GRMZM2G018416 or GRMZM2G038934 or GRMZM2G481904 or GRMZM2G038934 or GRMZM2G103382 or GRMZM2G038934 or GRMZM5G829946 or GRMZM2G038934 or GRMZM2G059129 or GRMZM2G038934 or GRMZM2G064962 or GRMZM2G038934 or GRMZM2G058227 or GRMZM2G153274 or GRMZM2G017550 or GRMZM2G153274 or GRMZM2G060194 or GRMZM2G153274 or GRMZM2G038001 or GRMZM2G153274 or GRMZM2G018820 or GRMZM2G153274 or GRMZM2G013324 or GRMZM2G153274 or GRMZM2G045753 or GRMZM2G153274 or GRMZM2G018416 or GRMZM2G153274 or GRMZM2G481904 or GRMZM2G153274 or GRMZM2G103382 or GRMZM2G153274 or GRMZM5G829946 or GRMZM2G153274 or GRMZM2G059129 or GRMZM2G153274 or GRMZM2G064962 or GRMZM2G153274 or GRMZM2G058227 or GRMZM2G017550 or GRMZM2G060194 or GRMZM2G017550 or GRMZM2G038001 or GRMZM2G017550 or GRMZM2G018820 or GRMZM2G017550 or GRMZM2G013324 or GRMZM2G017550 or GRMZM2G045753 or GRMZM2G017550 or GRMZM2G018416 or GRMZM2G017550 or GRMZM2G481904 or GRMZM2G017550 or GRMZM2G103382 or GRMZM2G017550 or GRMZM5G829946 or GRMZM2G017550 or GRMZM2G059129 or GRMZM2G017550 or GRMZM2G064962 or GRMZM2G017550 or GRMZM2G058227 or GRMZM2G060194 or GRMZM2G038001 or GRMZM2G060194 or GRMZM2G018820 or GRMZM2G060194 or GRMZM2G013324 or GRMZM2G060194 or GRMZM2G045753 or GRMZM2G060194 or GRMZM2G018416 or GRMZM2G060194 or GRMZM2G481904 or GRMZM2G060194 or GRMZM2G103382 or GRMZM2G060194 or GRMZM5G829946 or GRMZM2G060194 or GRMZM2G059129 or GRMZM2G060194 or GRMZM2G064962 or GRMZM2G060194 or GRMZM2G058227 or GRMZM2G038001 or GRMZM2G018820 or GRMZM2G038001 or GRMZM2G013324 or GRMZM2G038001 or GRMZM2G045753 or GRMZM2G038001 or GRMZM2G018416 or GRMZM2G038001 or GRMZM2G481904 or GRMZM2G038001 or GRMZM2G103382 or GRMZM2G038001 or GRMZM5G829946 or GRMZM2G038001 or GRMZM2G059129 or GRMZM2G038001 or GRMZM2G064962 or GRMZM2G038001 or GRMZM2G058227 or GRMZM2G018820 or GRMZM2G013324 or GRMZM2G018820 or GRMZM2G045753 or GRMZM2G018820 or GRMZM2G018416 or GRMZM2G018820 or GRMZM2G481904 or GRMZM2G018820 or GRMZM2G103382 or GRMZM2G018820 or GRMZM5G829946 or GRMZM2G018820 or GRMZM2G059129 or GRMZM2G018820 or GRMZM2G064962 or GRMZM2G018820 or GRMZM2G058227 or GRMZM2G013324 or GRMZM2G045753 or GRMZM2G013324 or GRMZM2G018416 or GRMZM2G013324 or GRMZM2G481904 or GRMZM2G013324 or GRMZM2G103382 or GRMZM2G013324 or GRMZM5G829946 or GRMZM2G013324 or GRMZM2G059129 or GRMZM2G013324 or GRMZM2G064962 or GRMZM2G013324 or GRMZM2G058227 or GRMZM2G045753 or GRMZM2G018416 or GRMZM2G045753 or GRMZM2G481904 or GRMZM2G045753 or GRMZM2G103382 or GRMZM2G045753 or GRMZM5G829946 or GRMZM2G045753 or GRMZM2G059129 or GRMZM2G045753 or GRMZM2G064962 or GRMZM2G045753 or GRMZM2G058227 or GRMZM2G018416 or GRMZM2G481904 or GRMZM2G018416 or GRMZM2G103382 or GRMZM2G018416 or GRMZM5G829946 or GRMZM2G018416 or GRMZM2G059129 or GRMZM2G018416 or GRMZM2G064962 or GRMZM2G018416 or GRMZM2G058227 or GRMZM2G481904 or GRMZM2G103382 or GRMZM2G481904 or GRMZM5G829946 or GRMZM2G481904 or GRMZM2G059129 or GRMZM2G481904 or GRMZM2G064962 or GRMZM2G481904 or GRMZM2G058227 or GRMZM2G103382 or GRMZM5G829946 or GRMZM2G103382 or GRMZM2G059129 or GRMZM2G103382 or GRMZM2G064962 or GRMZM2G103382 or GRMZM2G058227 or GRMZM5G829946 or GRMZM2G059129 or GRMZM5G829946 or GRMZM2G064962 or GRMZM5G829946 or GRMZM2G058227 or GRMZM2G059129 or GRMZM2G064962 or GRMZM2G059129 or GRMZM2G058227 or GRMZM2G064962 or GRMZM2G058227

2333. ITP D-fructose 6-phosphotransferase (R00876[q])
   IDP + D-Fructose 6-Phosphate -> ITP + D-Fructose  (q)
   Genes: GRMZM2G432801

2334. ADP-glucose D-fructose 2-alpha-D-glucosyltransferase (rev) (R08676[q]_REV)
   ADP-D-Glucose + D-Fructose -> ADP + Sucrose  (q)
   Genes: GRMZM2G060659 or GRMZM2G045171

2335. ADP-glucose D-fructose 2-alpha-D-glucosyltransferase (fwd) (R08676[q]_FWD)
   ADP + Sucrose -> ADP-D-Glucose + D-Fructose  (q)
   Genes: GRMZM2G060659 or GRMZM2G045171

2336. MR00233[q]
   ADP-D-Glucose + Glucan(N) -> (Glucan)N+1 + ADP  (q)

2337. UDPglucose dolichyl-phosphate beta-D-glucosyltransferase (R01005[d])
   Galactan + 6 H2O -> D-Galactose  (d)
   Genes: GRMZM2G129620

2338. D-ribose aldose-ketose-isomerase (R01081[x])
   D-Ribose -> D-Ribulose  (compartment x)

2339. Lactose galactohydrolase (R01100[p])
   Lactose + H2O -> D-Galactose + Alpha-Glucose  (compartment p)
   Genes: GRMZM2G476898

2340. Lactose galactohydrolase (R01100[d])
   Lactose + H2O -> Alpha-Glucose + D-Galactose  (d)
   Genes: GRMZM2G476898

2341. Lactose galactohydrolase (R01100[q])
   Lactose + H2O -> D-Galactose + Alpha-Glucose  (q)
   Genes: GRMZM2G476898

2342. dATP D-mannose 6-phosphotransferase (R01330[c])
   dATP + D-Mannose -> D-Mannose 6-Phosphate + Dadp  (cytosol)

2343. dATP D-mannose 6-phosphotransferase (R01330[d])
   dATP + D-Mannose -> D-Mannose 6-Phosphate + Dadp  (d)

2344. triacylglycerol acylhydrolase (R01369[q])
   H2O + Triacylglycerol -> Diacylglycerol + Carboxylate  (q)

2345. Dihydrolipoamide NAD+ oxidoreductase (R01698[q])
   NADH + H+ + Lipoamide -> NAD + Dihydrolipoamide  (q)
   Genes: AC191387.3_FG or GRMZM2G462140 or IDP52 or GRMZM2G462140 or GRMZM2G080044 or GRMZM2G462140 or GRMZM2G335657 or GRMZM2G462140 or GRMZM2G145595 or GRMZM2G462140 or GRMZM2G152958 or GRMZM2G462140 or GRMZM2G073774 or GRMZM2G462140 or GRMZM2G069260 or GRMZM2G462140 or GRMZM2G108637 or GRMZM2G462140 or GRMZM2G162222 or GRMZM2G462140 or GRMZM2G148605 or GRMZM2G462140 or GRMZM2G106588 or GRMZM2G462140 or GRMZM2G136522 or GRMZM2G462140 or GRMZM2G159570 or GRMZM2G462140 or GRMZM2G320307 or GRMZM2G462140 or gpm745b or GRMZM2G462140 or GRMZM2G134708 or GRMZM2G462140 or GRMZM2G013967 or GRMZM2G462140 or GRMZM2G166145 or GRMZM2G462140 or GRMZM2G084881 or IDP52 or GRMZM2G080044 or IDP52 or GRMZM2G335657 or IDP52 or GRMZM2G145595 or IDP52 or GRMZM2G152958 or IDP52 or GRMZM2G073774 or IDP52 or GRMZM2G069260 or IDP52 or GRMZM2G108637 or IDP52 or GRMZM2G162222 or IDP52 or GRMZM2G148605 or IDP52 or GRMZM2G106588 or IDP52 or GRMZM2G136522 or IDP52 or GRMZM2G159570 or IDP52 or GRMZM2G320307 or IDP52 or gpm745b or IDP52 or GRMZM2G134708 or IDP52 or GRMZM2G013967 or IDP52 or GRMZM2G166145 or IDP52 or GRMZM2G084881 or GRMZM2G080044 or GRMZM2G335657 or GRMZM2G080044 or GRMZM2G145595 or GRMZM2G080044 or GRMZM2G152958 or GRMZM2G080044 or GRMZM2G073774 or GRMZM2G080044 or GRMZM2G069260 or GRMZM2G080044 or GRMZM2G108637 or GRMZM2G080044 or GRMZM2G162222 or GRMZM2G080044 or GRMZM2G148605 or GRMZM2G080044 or GRMZM2G106588 or GRMZM2G080044 or GRMZM2G136522 or GRMZM2G080044 or GRMZM2G159570 or GRMZM2G080044 or GRMZM2G320307 or GRMZM2G080044 or gpm745b or GRMZM2G080044 or GRMZM2G134708 or GRMZM2G080044 or GRMZM2G013967 or GRMZM2G080044 or GRMZM2G166145 or GRMZM2G080044 or GRMZM2G084881 or GRMZM2G335657 or GRMZM2G145595 or GRMZM2G335657 or GRMZM2G152958 or GRMZM2G335657 or GRMZM2G073774 or GRMZM2G335657 or GRMZM2G069260 or GRMZM2G335657 or GRMZM2G108637 or GRMZM2G335657 or GRMZM2G162222 or GRMZM2G335657 or GRMZM2G148605 or GRMZM2G335657 or GRMZM2G106588 or GRMZM2G335657 or GRMZM2G136522 or GRMZM2G335657 or GRMZM2G159570 or GRMZM2G335657 or GRMZM2G320307 or GRMZM2G335657 or gpm745b or GRMZM2G335657 or GRMZM2G134708 or GRMZM2G335657 or GRMZM2G013967 or GRMZM2G335657 or GRMZM2G166145 or GRMZM2G335657 or GRMZM2G084881 or GRMZM2G145595 or GRMZM2G152958 or GRMZM2G145595 or GRMZM2G073774 or GRMZM2G145595 or GRMZM2G069260 or GRMZM2G145595 or GRMZM2G108637 or GRMZM2G145595 or GRMZM2G162222 or GRMZM2G145595 or GRMZM2G148605 or GRMZM2G145595 or GRMZM2G106588 or GRMZM2G145595 or GRMZM2G136522 or GRMZM2G145595 or GRMZM2G159570 or GRMZM2G145595 or GRMZM2G320307 or GRMZM2G145595 or gpm745b or GRMZM2G145595 or GRMZM2G134708 or GRMZM2G145595 or GRMZM2G013967 or GRMZM2G145595 or GRMZM2G166145 or GRMZM2G145595 or GRMZM2G084881 or GRMZM2G152958 or GRMZM2G073774 or GRMZM2G152958 or GRMZM2G069260 or GRMZM2G152958 or GRMZM2G108637 or GRMZM2G152958 or GRMZM2G162222 or GRMZM2G152958 or GRMZM2G148605 or GRMZM2G152958 or GRMZM2G106588 or GRMZM2G152958 or GRMZM2G136522 or GRMZM2G152958 or GRMZM2G159570 or GRMZM2G152958 or GRMZM2G320307 or GRMZM2G152958 or gpm745b or GRMZM2G152958 or GRMZM2G134708 or GRMZM2G152958 or GRMZM2G013967 or GRMZM2G152958 or GRMZM2G166145 or GRMZM2G152958 or GRMZM2G084881 or GRMZM2G073774 or GRMZM2G069260 or GRMZM2G073774 or GRMZM2G108637 or GRMZM2G073774 or GRMZM2G162222 or GRMZM2G073774 or GRMZM2G148605 or GRMZM2G073774 or GRMZM2G106588 or GRMZM2G073774 or GRMZM2G136522 or GRMZM2G073774 or GRMZM2G159570 or GRMZM2G073774 or GRMZM2G320307 or GRMZM2G073774 or gpm745b or GRMZM2G073774 or GRMZM2G134708 or GRMZM2G073774 or GRMZM2G013967 or GRMZM2G073774 or GRMZM2G166145 or GRMZM2G073774 or GRMZM2G084881 or GRMZM2G069260 or GRMZM2G108637 or GRMZM2G069260 or GRMZM2G162222 or GRMZM2G069260 or GRMZM2G148605 or GRMZM2G069260 or GRMZM2G106588 or GRMZM2G069260 or GRMZM2G136522 or GRMZM2G069260 or GRMZM2G159570 or GRMZM2G069260 or GRMZM2G320307 or GRMZM2G069260 or gpm745b or GRMZM2G069260 or GRMZM2G134708 or GRMZM2G069260 or GRMZM2G013967 or GRMZM2G069260 or GRMZM2G166145 or GRMZM2G069260 or GRMZM2G084881 or GRMZM2G108637 or GRMZM2G162222 or GRMZM2G108637 or GRMZM2G148605 or GRMZM2G108637 or GRMZM2G106588 or GRMZM2G108637 or GRMZM2G136522 or GRMZM2G108637 or GRMZM2G159570 or GRMZM2G108637 or GRMZM2G320307 or GRMZM2G108637 or gpm745b or GRMZM2G108637 or GRMZM2G134708 or GRMZM2G108637 or GRMZM2G013967 or GRMZM2G108637 or GRMZM2G166145 or GRMZM2G108637 or GRMZM2G084881 or GRMZM2G162222 or GRMZM2G148605 or GRMZM2G162222 or GRMZM2G106588 or GRMZM2G162222 or GRMZM2G136522 or GRMZM2G162222 or GRMZM2G159570 or GRMZM2G162222 or GRMZM2G320307 or GRMZM2G162222 or gpm745b or GRMZM2G162222 or GRMZM2G134708 or GRMZM2G162222 or GRMZM2G013967 or GRMZM2G162222 or GRMZM2G166145 or GRMZM2G162222 or GRMZM2G084881 or GRMZM2G148605 or GRMZM2G106588 or GRMZM2G148605 or GRMZM2G136522 or GRMZM2G148605 or GRMZM2G159570 or GRMZM2G148605 or GRMZM2G320307 or GRMZM2G148605 or gpm745b or GRMZM2G148605 or GRMZM2G134708 or GRMZM2G148605 or GRMZM2G013967 or GRMZM2G148605 or GRMZM2G166145 or GRMZM2G148605 or GRMZM2G084881 or GRMZM2G106588 or GRMZM2G136522 or GRMZM2G106588 or GRMZM2G159570 or GRMZM2G106588 or GRMZM2G320307 or GRMZM2G106588 or gpm745b or GRMZM2G106588 or GRMZM2G134708 or GRMZM2G106588 or GRMZM2G013967 or GRMZM2G106588 or GRMZM2G166145 or GRMZM2G106588 or GRMZM2G084881 or GRMZM2G136522 or GRMZM2G159570 or GRMZM2G136522 or GRMZM2G320307 or GRMZM2G136522 or gpm745b or GRMZM2G136522 or GRMZM2G134708 or GRMZM2G136522 or GRMZM2G013967 or GRMZM2G136522 or GRMZM2G166145 or GRMZM2G136522 or GRMZM2G084881 or GRMZM2G159570 or GRMZM2G320307 or GRMZM2G159570 or gpm745b or GRMZM2G159570 or GRMZM2G134708 or GRMZM2G159570 or GRMZM2G013967 or GRMZM2G159570 or GRMZM2G166145 or GRMZM2G159570 or GRMZM2G084881 or GRMZM2G320307 or gpm745b or GRMZM2G320307 or GRMZM2G134708 or GRMZM2G320307 or GRMZM2G013967 or GRMZM2G320307 or GRMZM2G166145 or GRMZM2G320307 or GRMZM2G084881 or gpm745b or GRMZM2G134708 or gpm745b or GRMZM2G013967 or gpm745b or GRMZM2G166145 or gpm745b or GRMZM2G084881 or GRMZM2G134708 or GRMZM2G013967 or GRMZM2G134708 or GRMZM2G166145 or GRMZM2G134708 or GRMZM2G084881 or GRMZM2G013967 or GRMZM2G166145 or GRMZM2G013967 or GRMZM2G084881 or GRMZM2G166145 or GRMZM2G084881

2346. 3-methyl-2-oxobutanoate [dihydrolipoyllysine-residue (2-methylpropanoyl)transferase] lipoyllysine 2-oxidoreductase (decarboxylating, acceptor-2-methylpropanoylating) (R01701[p])
   Enzyme N6-(Lipoyl)Lysine + 2-Keto-Isovalerate -> [Dihydrolipoyllysine-Residue (2-Methylpropanoyl)Transferase] S-(2-Methylpropanoyl)Dihydrolipoyllysine + CO2  (compartment p)
   Genes: GRMZM2G088689 or GRMZM2G037614

2347. 3-methyl-2-oxobutanoate [dihydrolipoyllysine-residue (2-methylpropanoyl)transferase] lipoyllysine 2-oxidoreductase (decarboxylating, acceptor-2-methylpropanoylating) (R01701[x])
   Enzyme N6-(Lipoyl)Lysine + 2-Keto-Isovalerate -> [Dihydrolipoyllysine-Residue (2-Methylpropanoyl)Transferase] S-(2-Methylpropanoyl)Dihydrolipoyllysine + CO2  (compartment x)
   Genes: GRMZM2G088689 or GRMZM2G037614

2348. 3-methyl-2-oxobutanoate [dihydrolipoyllysine-residue (2-methylpropanoyl)transferase] lipoyllysine 2-oxidoreductase (decarboxylating, acceptor-2-methylpropanoylating) (R01701[q])
   Enzyme N6-(Lipoyl)Lysine + 2-Keto-Isovalerate -> [Dihydrolipoyllysine-Residue (2-Methylpropanoyl)Transferase] S-(2-Methylpropanoyl)Dihydrolipoyllysine + CO2  (q)
   Genes: GRMZM2G088689 or GRMZM2G037614

2349. 4-methyl-2-oxopentanoate [dihydrolipoyllysine-residue (2-methylpropanoyl)transferase] lipoyllysine 2-oxidoreductase (decarboxylating, acceptor-2-methylpropanoylating) (R01702[p])
   2K-4Ch3-Pentanoate + Enzyme N6-(Lipoyl)Lysine -> [Dihydrolipoyllysine-Residue (2-Methylpropanoyl)Transferase] S-(3-Methylbutanoyl)Dihydrolipoyllysine + CO2  (compartment p)
   Genes: GRMZM2G088689 or GRMZM2G037614

2350. 4-methyl-2-oxopentanoate [dihydrolipoyllysine-residue (2-methylpropanoyl)transferase] lipoyllysine 2-oxidoreductase (decarboxylating, acceptor-2-methylpropanoylating) (R01702[x])
   2K-4Ch3-Pentanoate + Enzyme N6-(Lipoyl)Lysine -> [Dihydrolipoyllysine-Residue (2-Methylpropanoyl)Transferase] S-(3-Methylbutanoyl)Dihydrolipoyllysine + CO2  (compartment x)
   Genes: GRMZM2G088689 or GRMZM2G037614

2351. 4-methyl-2-oxopentanoate [dihydrolipoyllysine-residue (2-methylpropanoyl)transferase] lipoyllysine 2-oxidoreductase (decarboxylating, acceptor-2-methylpropanoylating) (R01702[q])
   2K-4Ch3-Pentanoate + Enzyme N6-(Lipoyl)Lysine -> [Dihydrolipoyllysine-Residue (2-Methylpropanoyl)Transferase] S-(3-Methylbutanoyl)Dihydrolipoyllysine + CO2  (q)
   Genes: GRMZM2G088689 or GRMZM2G037614

2352. (S)-dihydroorotate NADP+ oxidoreductase (R01866[p])
   (S)-Dihydroorotate + NADP -> Orotate + H+ + NADPH  (compartment p)

2353. Itaconate CoA ligase (IDP-forming) (R02406[m])
   CoA + ITP + Itaconate -> Orthophosphate + IDP + Itaconyl-CoA  (mitochondrion)
   Genes: GRMZM2G064695 or GRMZM2G039251 or GRMZM2G064695 or GRMZM2G072054 or GRMZM2G039251 or GRMZM2G072054

2354. Itaconate CoA ligase (IDP-forming) (R02406[n])
   CoA + ITP + Itaconate -> Orthophosphate + IDP + Itaconyl-CoA  (nucleus)
   Genes: GRMZM2G064695 or GRMZM2G039251 or GRMZM2G064695 or GRMZM2G072054 or GRMZM2G039251 or GRMZM2G072054

2355. 2-Propyn-1-al NAD+ oxidoreductase (R02940[c])
   2-Propynal + H2O + NAD -> H+ + NADH + Propynoate  (cytosol)
   Genes: GRMZM2G130440

2356. 2-Propyn-1-al NAD+ oxidoreductase (R02940[m])
   2-Propynal + H2O + NAD -> H+ + NADH + Propynoate  (mitochondrion)
   Genes: GRMZM2G130440

2357. 2-Propyn-1-al NAD+ oxidoreductase (R02940[p])
   2-Propynal + H2O + NAD -> H+ + NADH + Propynoate  (compartment p)
   Genes: GRMZM2G130440

2358. 2-Propyn-1-al NAD+ oxidoreductase (R02940[d])
   2-Propynal + H2O + NAD -> H+ + NADH + Propynoate  (d)
   Genes: GRMZM2G130440

2359. 2-Propyn-1-al NAD+ oxidoreductase (R02940[q])
   2-Propynal + H2O + NAD -> NADH + H+ + Propynoate  (q)
   Genes: GRMZM2G130440

2360. 4-Coumarate oxygen oxidoreductase (R02950[c])
   4-Coumarate + Oxygen -> H2O + Caffeoquinone  (cytosol)
   Genes: NP_001149552

2361. 4-Coumarate oxygen oxidoreductase (R02950[d])
   4-Coumarate + Oxygen -> H2O + Caffeoquinone  (d)
   Genes: NP_001149552

2362. 2,5-Dihydroxypyridine oxygen 5,6-oxidoreductase (R03204[c])
   2,5-Dihydroxypyridine + H2O + Oxygen -> Maleamate + Carboxyl-Group  (cytosol)

2363. (rev) (MR00470[c]_REV)
   Carboxyl-Group + Formyl-Thf-Glu-N + ATP -> 10-Formyl-Thf + ADP + Orthophosphate  (cytosol)
   Genes: GRMZM2G150485 or GRMZM5G824944 or GRMZM2G150485 or AC233922.1_FGP005 or GRMZM2G150485 or GRMZM2G130790 or GRMZM5G824944 or AC233922.1_FGP005 or GRMZM5G824944 or GRMZM2G130790 or AC233922.1_FGP005 or GRMZM2G130790

2364. (fwd) (MR00470[c]_FWD)
   10-Formyl-Thf + ADP + Orthophosphate -> Carboxyl-Group + Formyl-Thf-Glu-N + ATP  (cytosol)
   Genes: GRMZM2G150485 or GRMZM5G824944 or GRMZM2G150485 or AC233922.1_FGP005 or GRMZM2G150485 or GRMZM2G130790 or GRMZM5G824944 or AC233922.1_FGP005 or GRMZM5G824944 or GRMZM2G130790 or AC233922.1_FGP005 or GRMZM2G130790

2365. 2,5-Dihydroxypyridine oxygen 5,6-oxidoreductase (R03204[d])
   2,5-Dihydroxypyridine + H2O + Oxygen -> Maleamate + Carboxyl-Group  (d)

2366. (rev) (MR00470[d]_REV)
   Carboxyl-Group + Formyl-Thf-Glu-N + ATP -> 10-Formyl-Thf + ADP + Orthophosphate  (d)
   Genes: GRMZM2G150485 or GRMZM5G824944 or GRMZM2G150485 or AC233922.1_FGP005 or GRMZM2G150485 or GRMZM2G130790 or GRMZM5G824944 or AC233922.1_FGP005 or GRMZM5G824944 or GRMZM2G130790 or AC233922.1_FGP005 or GRMZM2G130790

2367. (fwd) (MR00470[d]_FWD)
   10-Formyl-Thf + ADP + Orthophosphate -> Carboxyl-Group + Formyl-Thf-Glu-N + ATP  (d)
   Genes: GRMZM2G150485 or GRMZM5G824944 or GRMZM2G150485 or AC233922.1_FGP005 or GRMZM2G150485 or GRMZM2G130790 or GRMZM5G824944 or AC233922.1_FGP005 or GRMZM5G824944 or GRMZM2G130790 or AC233922.1_FGP005 or GRMZM2G130790

2368. 2,5-Dihydroxypyridine oxygen 5,6-oxidoreductase (R03204[q])
   2,5-Dihydroxypyridine + H2O + Oxygen -> Maleamate + Carboxyl-Group  (q)

2369. (3R)-3-Hydroxyacyl-CoA hydro-lyase (R03224[x])
   H2O + Cis-2-Enoyl-CoAs -> (3R)-3-Hydroxyacyl-CoA  (compartment x)
   Genes: GRMZM2G181266 or GRMZM2G132903 or GRMZM2G181266 or GRMZM2G146885 or GRMZM2G181266 or GRMZM2G117357 or GRMZM2G181266 or GRMZM2G177404 or GRMZM2G181266 or GRMZM2G459755 or GRMZM2G181266 or GRMZM2G398500 or GRMZM2G181266 or GRMZM2G094655 or GRMZM2G181266 or GRMZM5G854613 or GRMZM2G181266 or GRMZM2G151087 or GRMZM2G181266 or GRMZM2G033491 or GRMZM2G132903 or GRMZM2G146885 or GRMZM2G132903 or GRMZM2G117357 or GRMZM2G132903 or GRMZM2G177404 or GRMZM2G132903 or GRMZM2G459755 or GRMZM2G132903 or GRMZM2G398500 or GRMZM2G132903 or GRMZM2G094655 or GRMZM2G132903 or GRMZM5G854613 or GRMZM2G132903 or GRMZM2G151087 or GRMZM2G132903 or GRMZM2G033491 or GRMZM2G146885 or GRMZM2G117357 or GRMZM2G146885 or GRMZM2G177404 or GRMZM2G146885 or GRMZM2G459755 or GRMZM2G146885 or GRMZM2G398500 or GRMZM2G146885 or GRMZM2G094655 or GRMZM2G146885 or GRMZM5G854613 or GRMZM2G146885 or GRMZM2G151087 or GRMZM2G146885 or GRMZM2G033491 or GRMZM2G117357 or GRMZM2G177404 or GRMZM2G117357 or GRMZM2G459755 or GRMZM2G117357 or GRMZM2G398500 or GRMZM2G117357 or GRMZM2G094655 or GRMZM2G117357 or GRMZM5G854613 or GRMZM2G117357 or GRMZM2G151087 or GRMZM2G117357 or GRMZM2G033491 or GRMZM2G177404 or GRMZM2G459755 or GRMZM2G177404 or GRMZM2G398500 or GRMZM2G177404 or GRMZM2G094655 or GRMZM2G177404 or GRMZM5G854613 or GRMZM2G177404 or GRMZM2G151087 or GRMZM2G177404 or GRMZM2G033491 or GRMZM2G459755 or GRMZM2G398500 or GRMZM2G459755 or GRMZM2G094655 or GRMZM2G459755 or GRMZM5G854613 or GRMZM2G459755 or GRMZM2G151087 or GRMZM2G459755 or GRMZM2G033491 or GRMZM2G398500 or GRMZM2G094655 or GRMZM2G398500 or GRMZM5G854613 or GRMZM2G398500 or GRMZM2G151087 or GRMZM2G398500 or GRMZM2G033491 or GRMZM2G094655 or GRMZM5G854613 or GRMZM2G094655 or GRMZM2G151087 or GRMZM2G094655 or GRMZM2G033491 or GRMZM5G854613 or GRMZM2G151087 or GRMZM5G854613 or GRMZM2G033491 or GRMZM2G151087 or GRMZM2G033491

2370. MR01036[x]
   (3R)-3-Hydroxyacyl-CoA -> (3S)-3-Hydroxyacyl-CoA  (compartment x)

2371. (3R)-3-hydroxyacyl-CoA hydro-lyase (R09698[x])
   (3R)-3-Hydroxyacyl-CoA -> Trans-2,3-Dehydroacyl-CoA + H2O  (compartment x)
   Genes: GRMZM2G181266 or GRMZM2G132903 or GRMZM2G181266 or GRMZM2G105245 or GRMZM2G181266 or GRMZM2G177404 or GRMZM2G181266 or GRMZM2G459755 or GRMZM2G181266 or GRMZM2G398500 or GRMZM2G181266 or GRMZM2G094655 or GRMZM2G181266 or AC194670.2_FGP001 or GRMZM2G181266 or GRMZM5G854613 or GRMZM2G181266 or GRMZM2G151087 or GRMZM2G181266 or GRMZM2G158629 or GRMZM2G181266 or GRMZM2G033491 or GRMZM2G132903 or GRMZM2G105245 or GRMZM2G132903 or GRMZM2G177404 or GRMZM2G132903 or GRMZM2G459755 or GRMZM2G132903 or GRMZM2G398500 or GRMZM2G132903 or GRMZM2G094655 or GRMZM2G132903 or AC194670.2_FGP001 or GRMZM2G132903 or GRMZM5G854613 or GRMZM2G132903 or GRMZM2G151087 or GRMZM2G132903 or GRMZM2G158629 or GRMZM2G132903 or GRMZM2G033491 or GRMZM2G105245 or GRMZM2G177404 or GRMZM2G105245 or GRMZM2G459755 or GRMZM2G105245 or GRMZM2G398500 or GRMZM2G105245 or GRMZM2G094655 or GRMZM2G105245 or AC194670.2_FGP001 or GRMZM2G105245 or GRMZM5G854613 or GRMZM2G105245 or GRMZM2G151087 or GRMZM2G105245 or GRMZM2G158629 or GRMZM2G105245 or GRMZM2G033491 or GRMZM2G177404 or GRMZM2G459755 or GRMZM2G177404 or GRMZM2G398500 or GRMZM2G177404 or GRMZM2G094655 or GRMZM2G177404 or AC194670.2_FGP001 or GRMZM2G177404 or GRMZM5G854613 or GRMZM2G177404 or GRMZM2G151087 or GRMZM2G177404 or GRMZM2G158629 or GRMZM2G177404 or GRMZM2G033491 or GRMZM2G459755 or GRMZM2G398500 or GRMZM2G459755 or GRMZM2G094655 or GRMZM2G459755 or AC194670.2_FGP001 or GRMZM2G459755 or GRMZM5G854613 or GRMZM2G459755 or GRMZM2G151087 or GRMZM2G459755 or GRMZM2G158629 or GRMZM2G459755 or GRMZM2G033491 or GRMZM2G398500 or GRMZM2G094655 or GRMZM2G398500 or AC194670.2_FGP001 or GRMZM2G398500 or GRMZM5G854613 or GRMZM2G398500 or GRMZM2G151087 or GRMZM2G398500 or GRMZM2G158629 or GRMZM2G398500 or GRMZM2G033491 or GRMZM2G094655 or AC194670.2_FGP001 or GRMZM2G094655 or GRMZM5G854613 or GRMZM2G094655 or GRMZM2G151087 or GRMZM2G094655 or GRMZM2G158629 or GRMZM2G094655 or GRMZM2G033491 or AC194670.2_FGP001 or GRMZM5G854613 or AC194670.2_FGP001 or GRMZM2G151087 or AC194670.2_FGP001 or GRMZM2G158629 or AC194670.2_FGP001 or GRMZM2G033491 or GRMZM5G854613 or GRMZM2G151087 or GRMZM5G854613 or GRMZM2G158629 or GRMZM5G854613 or GRMZM2G033491 or GRMZM2G151087 or GRMZM2G158629 or GRMZM2G151087 or GRMZM2G033491 or GRMZM2G158629 or GRMZM2G033491